2022527.0 (lanl/friendlyNets): D-Glutamine and D-glutamate metabolism
Organism: Prevotella sp. 885
3 reactions and 3 genes.
The model file names no subsystems; reactions are grouped by the subsystem or pathway that their identifiers have in BiGG, VMH, KEGG or MetaCyc, so a group may be only a fragment of its pathway.

reaction | equation | compartment | EC | gene rule | PMID
UDP-N-acetylmuramate:L-alanine ligase (ADP-forming) | UDP-MurNAc + ATP + L-Alanine => UDP-N-acetylmuramoyl-L-alanine + ADP + Phosphate + H+ | cytosol | 6.3.2.8 | WP_094879290.1 | -
UDP-N-acetylmuramoyl-L-alanine:D-glutamate ligase(ADP-forming) | D-Glutamate + ATP + UDP-N-acetylmuramoyl-L-alanine => ADP + Phosphate + H+ + UDP-N-acetylmuramoyl-L-alanyl-D-glutamate | cytosol | 6.3.2.9 | WP_094879293.1 | -
glutamate racemase | L-Glutamate <=> D-Glutamate | cytosol | 5.1.1.3 | WP_094879112.1 | -